Pathway: beta-Lactam resistance - Escherichia coli O25b:K100:H4-ST131 EC958 (UPEC)
KEGG pathway ecos01501
Organism: Escherichia coli O25b:K100:H4-ST131 EC958 (UPEC) (Prokaryotes > Bacteria > Enterobacteria > Escherichia)
Derived from the reference map by orthology, which does not show that the pathway is active here.
Class: Human Diseases > Drug resistance: antimicrobial

[Interactions and regulation (reference wiring, genes placed by orthology)]
* ompF/EC958_2230 [ompF] activates beta-Lactam antibiotics.
* beta-Lactam antibiotics inhibits mrcA, mrdA, ftsI and the complex of acrB/EC958_1625 [acrB] + acrA/EC958_1624 [acrA] + tolC/yohG/EC958_1626 [oprM].
* beta-Lactam antibiotics indirectly activates ampG and oppA group (oppA, mppA, oppB, oppC, oppD, oppF).
* oppA group indirectly activates ycfO.
* ampG indirectly activates ycfO.
* ompC activates beta-Lactam antibiotics.
* ampC/EC958_4781 [blaCMY-2] inhibits beta-Lactam antibiotics.
* blaOXA-1 inhibits beta-Lactam antibiotics.
* blaTEM-1/blaCTX-M-15 inhibits beta-Lactam antibiotics.

[Genes]
* ycfO (EC958_1304): hypothetical protein [K01207; EC 3.2.1.52]
* ampC (EC958_4641): beta-lactamase class C [K01467; EC 3.5.2.6]
* acrA (EC958_0602): acriflavine resistance protein A [K03585]
* EC958_1624: acriflavine resistance protein A [K03585]
* ftsI (EC958_0224): cell division protein FtsI (penicillin-binding protein 3) [K03587; EC 3.4.16.4]
* mrcA (EC958_3787): penicillin-binding protein 1A [K05366; EC 2.4.99.28, 3.4.16.4]
* mrdA (EC958_0754): penicillin-binding protein 2 [K05515; EC 3.4.16.4]
* ampG (EC958_0571): AmpG muropeptide MFS transporter [K08218]
* ompC (EC958_2552): outer membrane protein 1b (Ib;c) [K09475]
* ompF (EC958_1140): outer membrane protein F [K09476]
* EC958_2230: outer membrane protein N [K09476]
* oppF (EC958_1521): oligopeptide transport ATP-binding protein OppF [K10823]
* tolC (EC958_3438): outer membrane protein TolC [K12340]
* oppA (EC958_1517): periplasmic oligopeptide-binding protein [K15580]
* mppA (EC958_1661): periplasmic murein peptide-binding protein [K15580]
* oppB (EC958_1518): oligopeptide transport permease protein [K15581]
* oppC (EC958_1519): oligopeptide transport system permease protein OppC [K15582]
* oppD (EC958_1520): oligopeptide transport ATP-binding protein OppD [K15583]
* acrB (EC958_0601): acridine efflux pump [K18138]
* EC958_1625: acriflavine resistance protein B [K18138]
* EC958_1626: putative outer membrane channel protein [K18139]
* yohG (EC958_2476): putative channel/filament proteins [K18139]
* EC958_0413: release factor H-coupled RctB family protein [K18148]
* blaTEM-1 (EC958_A0053): beta-lactamase class A TEM [K18698; EC 3.5.2.6]
* blaCTX-M-15 (EC958_A0119): beta-lactamase class A CTX-M [K18767; EC 3.5.2.6]
* blaOXA-1 (EC958_A0124): beta-lactamase class D OXA-1 [K18790; EC 3.5.2.6]
* EC958_4781: beta-lactamase class C CMY-2 [K19096; EC 3.5.2.6]
